One subsystem of C_beijerinckii_791 (DriesClose/Validation-PaRMMoSaHN), a genome-scale metabolic model of an organism or community that the file does not name: 8 reactions and 3 genes.

1. 3alpha-Hydroxy-5beta-cholanate:NAD+ oxidoreductase, EC 1.1.1.52
   NAD + Lithocholate <=> H+ + NADH + 3-Oxo-5beta-cholanate  (cytosol)
   Genes: HFBJIN_05825

2. 3beta-hydroxycholanate 3-dehydrogenase (NAD+) forming isoLCA, EC 1.1.1.391
   NAD + Isolithocholate <=> H+ + NADH + 3-Oxo-5beta-cholanate  (cytosol)
   Genes: HFBJIN_05825 or HFBJIN_12485 or HFBJIN_19930

3. 3,7,12-trioxo-5beta-cholanate dehydrogenase, EC 1.1.1.52
   NAD + Cholate <=> H+ + NADH + (5beta,7alpha,12alpha)-7,12-dihydroxy-3-oxocholan-24-oate  (cytosol)
   Genes: HFBJIN_05825

4. 3beta-hydroxysteroid dehydrogenase, EC 1.1.1.391
   H+ + NADH + (5beta,7alpha,12alpha)-7,12-dihydroxy-3-oxocholan-24-oate <=> NAD + (3beta,5beta,7alpha,12alpha)-3,7,12-trihydroxycholan-24-oate  (cytosol)
   Genes: HFBJIN_05825 or HFBJIN_12485 or HFBJIN_19930

5. 3beta-hydroxycholanate 3-dehydrogenase (NAD+) forming isoDCA, EC 1.1.1.391
   NAD + 3beta,12alpha-dihydroxy-5beta-cholan-24-oate <=> H+ + NADH + (5beta,12alpha)-12-hydroxy-3-oxocholan-24-oate  (cytosol)
   Genes: HFBJIN_05825 or HFBJIN_12485 or HFBJIN_19930

6. 3alpha-hydroxycholanate dehydrogenase (NAD+) utilizing DCA, EC 1.1.1.52
   NAD + Deoxycholate <=> H+ + NADH + (5beta,12alpha)-12-hydroxy-3-oxocholan-24-oate  (cytosol)
   Genes: HFBJIN_05825

7. 3-alpha hydroxysteroid dehydrogenase, NAD+ dependent, EC 1.1.1.52
   NAD [cytosol] + Cholate [extracellular space] <=> H+ [cytosol] + NADH [cytosol] + (5beta,7alpha,12alpha)-7,12-dihydroxy-3-oxocholan-24-oate [extracellular space]
   Genes: HFBJIN_05825

8. 3-beta hydroxysteroid dehydrogenase, NAD+ dependent, EC 1.1.1.391
   H+ [cytosol] + NADH [cytosol] + (5beta,7alpha,12alpha)-7,12-dihydroxy-3-oxocholan-24-oate [extracellular space] <=> NAD [cytosol] + (3beta,5beta,7alpha,12alpha)-3,7,12-trihydroxycholan-24-oate [extracellular space]
   Genes: HFBJIN_05825 or HFBJIN_12485 or HFBJIN_19930

Subsystem: bile acids 3-O-epimerization